Cardiolipin Biosynthesis CL(i-12:0/i-19:0/i-20:0/i-14:0) (SMP0053584, PW054492)

Organism: Homo sapiens
Category: Disease

Reactions
1. NADH + Dihydroxyacetone phosphate + Hydrogen Ion => NAD + Glycerol 3-phosphate; enzyme: Glycerol-3-phosphate dehydrogenase [NAD(+)], cytoplasmic (GPD1)
2. Isododecanoyl-CoA + Glycerol 3-phosphate => Coenzyme A + LPA(i-12:0/0:0); enzyme: Glycerol-3-phosphate acyltransferase 1, mitochondrial (GPAM)
3. LPA(i-12:0/0:0) + Isononadecanoyl-CoA => Coenzyme A + PA(i-12:0/i-19:0); enzyme: 1-acyl-sn-glycerol-3-phosphate acyltransferase epsilon (AGPAT5)
4. Cytidine triphosphate + PA(i-12:0/i-19:0) => CDP-DG(i-12:0/i-19:0) + Pyrophosphate; enzyme: Phosphatidate cytidylyltransferase 2 (CDS2); EC 2.7.7.41
5. CDP-DG(i-12:0/i-19:0) + Glycerol 3-phosphate => Cytidine monophosphate + PGP(i-12:0/i-19:0); enzyme: CDP-diacylglycerol--glycerol-3-phosphate 3-phosphatidyltransferase, mitochondrial (PGS1); EC 2.7.8.5
6. Water + PGP(i-12:0/i-19:0) => PG(i-12:0/i-19:0) + Phosphate; enzyme: Phosphatidylglycerophosphatase and protein-tyrosine phosphatase 1 (PTPMT1)
7. CDP-DG(i-20:0/i-14:0) + PG(i-12:0/i-19:0) => Cytidine monophosphate + CL(i-12:0/i-19:0/i-20:0/i-14:0); enzyme: Cardiolipin synthase (CRLS1)

Linked pathways
Glycolysis via Dihydroxyacetone phosphate

Proteins
Phosphatidate cytidylyltransferase 2 (CDS2, O95674); Cardiolipin synthase (CRLS1, Q9UJA2); CDP-diacylglycerol--glycerol-3-phosphate 3-phosphatidyltransferase, mitochondrial (PGS1, Q32NB8); Glycerol-3-phosphate acyltransferase 1, mitochondrial (GPAM, Q9HCL2); Glycerol-3-phosphate dehydrogenase [NAD(+)], cytoplasmic (GPD1, P21695); Phosphatidylglycerophosphatase and protein-tyrosine phosphatase 1 (PTPMT1, Q8WUK0); 1-acyl-sn-glycerol-3-phosphate acyltransferase epsilon (AGPAT5, Q9NUQ2)

Metabolites
CDP-DG(i-12:0/i-19:0); CDP-DG(i-20:0/i-14:0); CL(i-12:0/i-19:0/i-20:0/i-14:0); Coenzyme A; Cytidine monophosphate; Cytidine triphosphate; Dihydroxyacetone phosphate; Glycerol 3-phosphate; Hydrogen Ion; Isododecanoyl-CoA; Isononadecanoyl-CoA; LPA(i-12:0/0:0); NAD; NADH; PA(i-12:0/i-19:0); PG(i-12:0/i-19:0); PGP(i-12:0/i-19:0); Phosphate; Pyrophosphate; Water

Summary
Cardiolipin (CL) is an important component of the inner mitochondrial membrane where it constitutes about 20% of the total lipid composition. It is essential for the optimal function of numerous enzymes that are involved in mitochondrial energy metabolism. (Wikipedia) Cardiolipin biosynthesis occurs mainly in the mitochondria, but there also exists an alternative synthesis route for CDP-diacylglycerol that takes place in the endoplasmic reticulum. This second route may supplement this pathway. All membrane-localized enzymes are coloured dark green in the image. First, dihydroxyacetone phosphate (or glycerone phosphate) from glycolysis is used by the cytosolic enzyme glycerol-3-phosphate dehydrogenase [NAD(+)] to synthesize sn-glycerol 3-phosphate. Second, the mitochondrial outer membrane enzyme glycerol-3-phosphate acyltransferase esterifies an acyl-group to the sn-1 position of sn-glycerol 3-phosphate to form 1-acyl-sn-glycerol 3-phosphate (lysophosphatidic acid or LPA). Third, the enzyme 1-acyl-sn-glycerol-3-phosphate acyltransferase converts LPA into phosphatidic acid (PA or 1,2-diacyl-sn-glycerol 3-phosphate) by esterifying an acyl-group to the sn-2 position of the glycerol backbone. PA is then transferred to the inner mitochondrial membrane to continue cardiolipin synthesis. Fourth, magnesium-dependent phosphatidate cytidylyltransferase catalyzes the conversion of PA into CDP-diacylglycerol. Fifth, CDP-diacylglycerol--glycerol-3-phosphate 3-phosphatidyltransferase synthesizes phosphatidylglycerophosphate (PGP). Sixth, phosphatidylglycerophosphatase and protein-tyrosine phosphatase dephosphorylates PGP to form phosphatidylglycerol (PG). Last, cardiolipin synthase catalyzes the synthesis of cardiolipin by transferring a phosphatidyl group from a second CDP-diacylglycerol to PG. It requires a divalent metal cation cofactor. Newly synthesized cardiolipins undergo remodeling, a process carried out by the enzyme tafazzin. A mutated tafazzin gene disrupts this post-synthetic remodeling and causes Barth syndrome (BTHS), an X-linked human disease (PMID: 16973164). BTHS patients seem to lack acyl specificity and consequently, many potential cardiolipin species can exist (PMID: 16226238).

References
PMID 16678169, PMID 21173190, PMID 22409430, PMID 18238778, PMID 16460752, PMID 24549054, PMID 7772607, PMID 14702039, PMID 17974005